A KEGG organism pathway
Organism: Cryptococcus bacillisporus (Eukaryotes > Fungi > Basidiomycetes > Tremellomycetes) (part 4 of 8)
Projected from a reference pathway through KEGG orthologs, so not all of it need apply to this organism.

Reaction sequence 57 (genes listed for only part of it):
(1) L-Methionine <=> S-Adenosyl-L-methionine. Orthophosphate + Diphosphate + S-Adenosyl-L-methionine <=> ATP + L-Methionine + H2O (R00177, EC 2.5.1.6). Catalysed by S-adenosylmethionine synthetase: I312_101305 (91981353), I312_102843 (91982889).
(2) S-Adenosyl-L-methionine <=> S-Adenosylmethioninamine. S-Adenosyl-L-methionine + H+ <=> S-Adenosylmethioninamine + CO2 (R00178, EC 4.1.1.50). Catalysed by S-adenosylmethionine decarboxylase: I312_102397 (91982444).
(3) S-Adenosylmethioninamine <=> 5'-Methylthioadenosine. S-Adenosylmethioninamine + Putrescine <=> 5'-Methylthioadenosine + Spermidine (R01920, EC 2.5.1.16). Catalysed by spermidine synthase / saccharopine dehydrogenase (NADP+, L-glutamate-forming): I312_104811.
(4) 5'-Methylthioadenosine <=> 5-Methylthio-D-ribose. Reaction R01401. No gene is listed for this step.
(5) 5-Methylthio-D-ribose <=> S-Methyl-5-thio-D-ribose 1-phosphate. Reaction R04143. No gene is listed for this step.
* Alternative to steps 4-5: 5'-Methylthioadenosine <=> S-Methyl-5-thio-D-ribose 1-phosphate. 5'-Methylthioadenosine + Orthophosphate <=> Adenine + S-Methyl-5-thio-D-ribose 1-phosphate (R01402, EC 2.4.2.28). Catalysed by 5'-methylthioadenosine phosphorylase: I312_102542 (91982589).
(6) S-Methyl-5-thio-D-ribose 1-phosphate <=> S-Methyl-5-thio-D-ribulose 1-phosphate (R04420, EC 5.3.1.23). Catalysed by methylthioribose-1-phosphate isomerase: I312_103097 (91983142).
(7) S-Methyl-5-thio-D-ribulose 1-phosphate <=> 2,3-Diketo-5-methylthiopentyl-1-phosphate. S-Methyl-5-thio-D-ribulose 1-phosphate <=> 2,3-Diketo-5-methylthiopentyl-1-phosphate + H2O (R07392, EC 4.2.1.109). Catalysed by methylthioribulose-1-phosphate dehydratase: I312_105778 (91985823).
(8) 2,3-Diketo-5-methylthiopentyl-1-phosphate <=> 2-Hydroxy-3-keto-5-methylthiopentenyl-1-phosphate. Reaction R07393. No gene is listed for this step.
(9) 2-Hydroxy-3-keto-5-methylthiopentenyl-1-phosphate <=> 1,2-Dihydroxy-5-(methylthio)pent-1-en-3-one. Reaction R07394. No gene is listed for this step.
(10) 1,2-Dihydroxy-5-(methylthio)pent-1-en-3-one <=> 4-Methylthio-2-oxobutanoic acid. 1,2-Dihydroxy-5-(methylthio)pent-1-en-3-one + Oxygen <=> 4-Methylthio-2-oxobutanoic acid + Formate (R07364, EC 1.13.11.54). Catalysed by 1,2-dihydroxy-3-keto-5-methylthiopentene dioxygenase: I312_103349 (91983394).
(11) 4-Methylthio-2-oxobutanoic acid => L-Methionine. Reaction R07396 or R12507. No gene is listed for this step.

Reaction sequence 58 (genes listed for only part of it):
(1) Acetyl-CoA <=> Acetoacetyl-CoA. Reaction R00238 (I312_102218, I312_101196, I312_100785, I312_101233), as in step 28 of reaction sequence 2.
(2) Acetoacetyl-CoA + Acetyl-CoA <=> (S)-3-Hydroxy-3-methylglutaryl-CoA. (S)-3-Hydroxy-3-methylglutaryl-CoA + CoA <=> Acetyl-CoA + H2O + Acetoacetyl-CoA (R01978, EC 2.3.3.10). Catalysed by hydroxymethylglutaryl-CoA synthase: I312_102197 (91982245), I312_104971 (91985016).
(3) (S)-3-Hydroxy-3-methylglutaryl-CoA <=> (R)-Mevalonate. (R)-Mevalonate + CoA + 2 NADP+ <=> (S)-3-Hydroxy-3-methylglutaryl-CoA + 2 NADPH + 2 H+ (R02082, EC 1.1.1.34). Catalysed by hydroxymethylglutaryl-CoA reductase (NADPH): I312_104156 (91984201).
(4) (R)-Mevalonate <=> (R)-5-Phosphomevalonate. Reaction R02245. No gene is listed for this step.
(5) (R)-5-Phosphomevalonate <=> (R)-5-Diphosphomevalonate. ATP + (R)-5-Phosphomevalonate <=> ADP + (R)-5-Diphosphomevalonate (R03245, EC 2.7.4.2). Catalysed by phosphomevalonate kinase: I312_106391 (91986434).
(6) (R)-5-Diphosphomevalonate <=> Isopentenyl diphosphate. ATP + (R)-5-Diphosphomevalonate <=> ADP + Orthophosphate + Isopentenyl diphosphate + CO2 (R01121, EC 4.1.1.33). Catalysed by diphosphomevalonate decarboxylase: I312_100652 (91980700).
(7) Isopentenyl diphosphate <=> Dimethylallyl diphosphate (R01123, EC 5.3.3.2). Catalysed by isopentenyl-diphosphate Delta-isomerase: I312_102645 (91982692).

Reaction sequence 59 (genes listed for only part of it):
(1) L-Glutamyl-tRNA(Glu) <=> (S)-4-Amino-5-oxopentanoate. Reaction R04109. No gene is listed for this step.
(2) (S)-4-Amino-5-oxopentanoate <=> 5-Aminolevulinate. Reaction R02272. No gene is listed for this step.
(3) 5-Aminolevulinate <=> Porphobilinogen. Reaction R00036 (I312_102766), as in step 2 of reaction sequence 13.
(4) Porphobilinogen <=> Hydroxymethylbilane. Reaction R00084 (I312_101900), as in step 3 of reaction sequence 13.
(5) Hydroxymethylbilane <=> Uroporphyrinogen III. Reaction R03165 (I312_105287), as in step 4 of reaction sequence 13.
(6) Uroporphyrinogen III <=> Precorrin 2. 2 S-Adenosyl-L-methionine + Uroporphyrinogen III <=> 2 S-Adenosyl-L-homocysteine + Precorrin 2 (R03194, EC 2.1.1.107). Catalysed by uroporphyrin-III C-methyltransferase: I312_100845 (91980893).
(7) Precorrin 2 <=> Sirohydrochlorin. Precorrin 2 + NAD+ <=> Sirohydrochlorin + NADH + H+ (R03947, EC 1.3.1.76). Catalysed by precorrin-2 dehydrogenase / sirohydrochlorin ferrochelatase: I312_103750 (91983795).
(8) Sirohydrochlorin <=> Siroheme. Siroheme + 2 H+ <=> Fe2+ + Sirohydrochlorin (R02864, EC 4.99.1.4). Catalysed by precorrin-2 dehydrogenase / sirohydrochlorin ferrochelatase: I312_103750.

Reaction sequence 60 (genes listed for only part of it):
(1) L-Glutamyl-tRNA(Glu) <=> (S)-4-Amino-5-oxopentanoate. Reaction R04109. No gene is listed for this step.
(2) (S)-4-Amino-5-oxopentanoate <=> 5-Aminolevulinate. Reaction R02272. No gene is listed for this step.
(3) 5-Aminolevulinate <=> Porphobilinogen. Reaction R00036 (I312_102766), as in step 2 of reaction sequence 13.
(4) Porphobilinogen <=> Hydroxymethylbilane. Reaction R00084 (I312_101900), as in step 3 of reaction sequence 13.
(5) Hydroxymethylbilane <=> Uroporphyrinogen III. Reaction R03165 (I312_105287), as in step 4 of reaction sequence 13.
(6) Uroporphyrinogen III <=> Coproporphyrinogen III. Reaction R03197 (I312_103055), as in step 5 of reaction sequence 13.
(7) Coproporphyrinogen III <=> Coproporphyrin III. Coproporphyrinogen III + 3 Oxygen <=> Coproporphyrin III + 3 Hydrogen peroxide (R04178, EC 1.3.3.15). Catalysed by protoporphyrinogen/coproporphyrinogen III oxidase: I312_105082.
(8) Coproporphyrin III <=> Fe-coproporphyrin III. Fe-coproporphyrin III + 2 H+ <=> Coproporphyrin III + Fe2+ (R11329, EC 4.99.1.9). Catalysed by protoporphyrin/coproporphyrin ferrochelatase: I312_103844.
(9) Fe-coproporphyrin III <=> Heme. Reaction R11522. No gene is listed for this step.

Reaction sequence 61 (genes listed for only part of it):
(1) GTP <=> 2,5-Diamino-6-(5-phospho-D-ribosylamino)pyrimidin-4(3H)-one. GTP + 4 H2O <=> Formate + 2,5-Diamino-6-(5-phospho-D-ribosylamino)pyrimidin-4(3H)-one + 2 Orthophosphate (R00425, EC 3.5.4.25). Catalysed by GTP cyclohydrolase II: I312_101142 (91981190).
(2) 2,5-Diamino-6-(5-phospho-D-ribosylamino)pyrimidin-4(3H)-one => 2,5-Diamino-6-(5-phospho-D-ribitylamino)pyrimidin-4(3H)-one. 2,5-Diamino-6-(5-phospho-D-ribosylamino)pyrimidin-4(3H)-one + NADH + H+ <=> 2,5-Diamino-6-(5-phospho-D-ribitylamino)pyrimidin-4(3H)-one + NAD+ (R09375, EC 1.1.1.302). Catalysed by 2,5-diamino-6-(ribosylamino)-4(3H)-pyrimidinone 5'-phosphate reductase: I312_101075 (91981123). Alternatively: 2,5-Diamino-6-(5-phospho-D-ribosylamino)pyrimidin-4(3H)-one + NADPH + H+ <=> 2,5-Diamino-6-(5-phospho-D-ribitylamino)pyrimidin-4(3H)-one + NADP+ (R09376, EC 1.1.1.302). Catalysed by 2,5-diamino-6-(ribosylamino)-4(3H)-pyrimidinone 5'-phosphate reductase: I312_101075.
(3) 2,5-Diamino-6-(5-phospho-D-ribitylamino)pyrimidin-4(3H)-one <=> 5-Amino-6-(5'-phospho-D-ribitylamino)uracil. Reaction R09377. No gene is listed for this step.
(4) 5-Amino-6-(5'-phospho-D-ribitylamino)uracil <=> 5-Amino-6-(1-D-ribitylamino)uracil. Reaction R07280. No gene is listed for this step.
(5) New starting compound: D-Ribulose 5-phosphate <=> L-3,4-Dihydroxybutan-2-one 4-phosphate. D-Ribulose 5-phosphate <=> L-3,4-Dihydroxybutan-2-one 4-phosphate + Formate (R07281, EC 4.1.99.12). Catalysed by 3,4-dihydroxy 2-butanone 4-phosphate synthase: I312_104222 (91984267).
(6) 5-Amino-6-(1-D-ribitylamino)uracil + L-3,4-Dihydroxybutan-2-one 4-phosphate <=> 6,7-Dimethyl-8-(D-ribityl)lumazine. 5-Amino-6-(1-D-ribitylamino)uracil + L-3,4-Dihydroxybutan-2-one 4-phosphate <=> 6,7-Dimethyl-8-(D-ribityl)lumazine + 2 H2O + Orthophosphate (R04457, EC 2.5.1.78). Catalysed by 6,7-dimethyl-8-ribityllumazine synthase: I312_103943 (91983988).
(7) 6,7-Dimethyl-8-(D-ribityl)lumazine <=> Riboflavin. 2 6,7-Dimethyl-8-(D-ribityl)lumazine <=> Riboflavin + 5-Amino-6-(1-D-ribitylamino)uracil (R00066, EC 2.5.1.9). Catalysed by riboflavin synthase: I312_102301 (91982349).
(8) Riboflavin <=> FMN. ATP + Riboflavin <=> ADP + FMN (R00549, EC 2.7.1.26). Catalysed by riboflavin kinase: I312_102273 (91982321).
(9) FMN <=> FAD. Reaction R00161. No gene is listed for this step.

Reaction sequence 62 (genes listed for only part of it):
(1) L-Tryptophan <=> L-Formylkynurenine. L-Tryptophan + Oxygen <=> L-Formylkynurenine (R00678, EC 1.13.11.52). Catalysed by indoleamine 2,3-dioxygenase: I312_102169 (91982217).
(2) L-Formylkynurenine <=> L-Kynurenine. Reaction R01959. No gene is listed for this step.
(3) L-Kynurenine <=> 3-Hydroxy-L-kynurenine. Reaction R01960. No gene is listed for this step.
(4) 3-Hydroxy-L-kynurenine <=> 3-Hydroxyanthranilate. 3-Hydroxy-L-kynurenine + H2O <=> 3-Hydroxyanthranilate + L-Alanine (R02668, EC 3.7.1.3). Catalysed by kynureninase: I312_102085 (91982133).
(5) 3-Hydroxyanthranilate <=> 2-Amino-3-carboxymuconate semialdehyde. 3-Hydroxyanthranilate + Oxygen <=> 2-Amino-3-carboxymuconate semialdehyde (R02665, EC 1.13.11.6). Catalysed by 3-hydroxyanthranilate 3,4-dioxygenase: I312_101615 (91981663).
(6) 2-Amino-3-carboxymuconate semialdehyde <=> Quinolinate. Quinolinate + H2O <=> 2-Amino-3-carboxymuconate semialdehyde (R04293). Non-enzymatic.
(7) Quinolinate <=> Nicotinate D-ribonucleotide. Nicotinate D-ribonucleotide + Diphosphate + CO2 <=> Quinolinate + 5-Phospho-alpha-D-ribose 1-diphosphate (R03348, EC 2.4.2.19). Catalysed by nicotinate-nucleotide pyrophosphorylase (carboxylating): I312_102084 (91982132).
(8) Nicotinate D-ribonucleotide <=> Deamino-NAD+. ATP + Nicotinate D-ribonucleotide <=> Diphosphate + Deamino-NAD+ (R03005, EC 2.7.7.1, 2.7.7.18). Catalysed by nicotinamide mononucleotide adenylyltransferase: I312_103701 (91983746); nicotinamide-nucleotide adenylyltransferase: I312_104302 (91984347).
(9) Deamino-NAD+ <=> NAD+. ATP + Deamino-NAD+ + L-Glutamine + H2O <=> AMP + Diphosphate + NAD+ + L-Glutamate (R00257, EC 6.3.5.1). Catalysed by NAD+ synthase (glutamine-hydrolysing): I312_105283 (91985328).

Reaction sequence 63 (genes listed for only part of it):
(1) D-Glucose 1-phosphate <=> UDP-glucose. Reaction R00289 (I312_102054), as in step 3 of reaction sequence 38.
(2) UDP-glucose <=> UDP-glucuronate. UDP-glucose + H2O + 2 NAD+ <=> UDP-glucuronate + 2 NADH + 2 H+ (R00286, EC 1.1.1.22). Catalysed by UDPglucose 6-dehydrogenase: I312_100816 (91980864).
(3) UDP-glucuronate <=> beta-D-Glucuronoside. Reaction R01383. No gene is listed for this step.
(4) beta-D-Glucuronoside <=> D-Glucuronate. Reaction R01478. No gene is listed for this step.
(5) D-Glucuronate <=> L-Gulonate. L-Gulonate + NADP+ <=> D-Glucuronate + NADPH + H+ (R01481, EC 1.1.1.2). Catalysed by alcohol dehydrogenase (NADP+): I312_102204 (91982252), I312_105236 (91985281), I312_105246 (91985291).
(6) L-Gulonate <=> L-Gulono-1,4-lactone. L-Gulono-1,4-lactone + H2O <=> L-Gulonate (R02933, EC 3.1.1.17). Catalysed by gluconolactonase: I312_103464 (91983509).
(7) L-Gulono-1,4-lactone => Ascorbate. L-Gulono-1,4-lactone + Oxygen <=> L-xylo-Hexulonolactone + Hydrogen peroxide (R03184, EC 1.1.3.8). Catalysed by L-gulonolactone oxidase: I312_106460 (91986503). Then: Ascorbate <=> L-xylo-Hexulonolactone (R00647). Non-enzymatic. Alternatively: L-Gulono-1,4-lactone + Oxygen <=> Ascorbate + Hydrogen peroxide (R10053, EC 1.1.3.8). Catalysed by L-gulonolactone oxidase: I312_106460.

Reaction sequence 64 (genes listed for only part of it):
(1) Propanoyl-CoA <=> Propenoyl-CoA. Propanoyl-CoA + Oxygen <=> Propenoyl-CoA + Hydrogen peroxide (R12356, EC 1.3.3.6). Catalysed by acyl-CoA oxidase: I312_104721.
(2) Propenoyl-CoA <=> 3-Hydroxypropionyl-CoA. 3-Hydroxypropionyl-CoA <=> Propenoyl-CoA + H2O (R03045, EC 4.2.1.17, 4.2.1.-). Catalysed by enoyl-CoA hydratase: I312_106183; multifunctional beta-oxidation protein: I312_103933 (91983978).
(3) 3-Hydroxypropionyl-CoA <=> 3-Hydroxypropanoate. 3-Hydroxypropanoate + CoA <=> 3-Hydroxypropionyl-CoA + H2O (R03158, EC 3.1.2.4). Catalysed by 3-hydroxyisobutyryl-CoA hydrolase: I312_102697 (91982744).
(4) 3-Hydroxypropanoate <=> 3-Oxopropanoate. Reaction R01608. No gene is listed for this step.
(5) 3-Oxopropanoate <=> Acetyl-CoA. 3-Oxopropanoate + CoA + NAD+ <=> Acetyl-CoA + CO2 + NADH + H+ (R00705, EC 1.2.1.18, 1.2.1.27). Catalysed by malonate-semialdehyde dehydrogenase (acetylating) / methylmalonate-semialdehyde dehydrogenase: I312_100472 (91980520), I312_106359 (91986402). Alternatively: 3-Oxopropanoate + CoA + NADP+ <=> Acetyl-CoA + CO2 + NADPH + H+ (R00706, EC 1.2.1.18). Catalysed by malonate-semialdehyde dehydrogenase (acetylating) / methylmalonate-semialdehyde dehydrogenase: I312_100472, I312_106359.

Reaction sequence 65:
(1) (Glc)2 (GlcNAc)2 (Man)9 (Asn)1 <=> (Glc)1 (GlcNAc)2 (Man)9 (Asn)1. H2O + G00171 <=> D-Glucose + G00010 (R05980, EC 3.2.1.207). Catalysed by mannosyl-oligosaccharide alpha-1,3-glucosidase: I312_101571 (91981619).
(2) (Glc)1 (GlcNAc)2 (Man)9 (Asn)1 <=> (GlcNAc)2 (Man)9 (Asn)1. H2O + G00010 <=> D-Glucose + G00011 (R05981, EC 3.2.1.207). Catalysed by mannosyl-oligosaccharide alpha-1,3-glucosidase: I312_101571.
(3) (GlcNAc)2 (Man)9 (Asn)1 <=> (GlcNAc)2 (Man)8 (Asn)1. H2O + G00011 <=> D-Mannose + G10694 (R06722, EC 3.2.1.209). Catalysed by endoplasmic reticulum Man9GlcNAc2 1,2-alpha-mannosidase: I312_104627 (91984672).
(4) (GlcNAc)2 (Man)8 (Asn)1 <=> (GlcNAc)2 (Man)5 (Asn)1. G10694 + 3 H2O <=> G00012 + 3 D-Mannose (R12479, EC 3.2.1.113). Catalysed by mannosyl-oligosaccharide alpha-1,2-mannosidase: I312_105032 (91985077).
(5) (GlcNAc)2 (Man)5 (Asn)1 => (GlcNAc)2 (Man)9 (Asn)1. GDP-D-mannose + G10694 <=> GDP + G01813 (R08599, EC 2.4.1.232). Catalysed by alpha 1,6-mannosyltransferase: I312_100322 (91980370), I312_100972 (91981020), I312_103818 (91983863).

Reaction sequence 66 (genes listed for only part of it):
(1) L-Valine <=> 3-Methyl-2-oxobutanoic acid. Reaction R01214 (I312_105865, I312_106532), as in step 5 of reaction sequence 6.
(2) 3-Methyl-2-oxobutanoic acid <=> 2-Dehydropantoate. Reaction R01226. No gene is listed for this step.
(3) 2-Dehydropantoate <=> (R)-Pantoate. (R)-Pantoate + NADP+ <=> 2-Dehydropantoate + NADPH + H+ (R02472, EC 1.1.1.169). Catalysed by 2-dehydropantoate 2-reductase: I312_103910 (91983955), I312_105656 (91985701).
(4) New starting compound: L-Aspartate <=> beta-Alanine. L-Aspartate <=> beta-Alanine + CO2 (R00489, EC 4.1.1.15). Catalysed by glutamate decarboxylase: I312_106694.
(5) (R)-Pantoate + beta-Alanine <=> Pantothenate. ATP + (R)-Pantoate + beta-Alanine <=> AMP + Diphosphate + Pantothenate (R02473, EC 6.3.2.1). Catalysed by pantoate--beta-alanine ligase: I312_103566 (91983611).

Reaction sequence 67 (genes listed for only part of it):
(1) Pantothenate <=> D-4'-Phosphopantothenate. ATP + Pantothenate <=> ADP + D-4'-Phosphopantothenate (R03018, EC 2.7.1.33). Catalysed by type II pantothenate kinase: I312_102167 (91982215).
(2) D-4'-Phosphopantothenate <=> (R)-4'-Phosphopantothenoyl-L-cysteine. ATP + D-4'-Phosphopantothenate + L-Cysteine <=> AMP + Diphosphate + (R)-4'-Phosphopantothenoyl-L-cysteine (R04230, EC 6.3.2.51). Catalysed by phosphopantothenate---cysteine ligase (ATP): I312_104486 (91984531).
(3) (R)-4'-Phosphopantothenoyl-L-cysteine <=> Pantetheine 4'-phosphate. (R)-4'-Phosphopantothenoyl-L-cysteine <=> Pantetheine 4'-phosphate + CO2 (R03269, EC 4.1.1.36). Catalysed by phosphopantothenoylcysteine decarboxylase: I312_102683 (91982730), I312_106769 (91986812).
(4) Pantetheine 4'-phosphate <=> Dephospho-CoA. Reaction R03035. No gene is listed for this step.
(5) Dephospho-CoA <=> CoA. ATP + Dephospho-CoA <=> ADP + CoA (R00130, EC 2.7.1.24). Catalysed by dephospho-CoA kinase: I312_102092 (91982140).

Reaction sequence 68 (genes listed for only part of it):
(1) Xanthine <=> Urate. Reaction R02103 or R02107. No gene is listed for this step.
(2) Urate <=> 5-Hydroxyisourate. Urate + Oxygen + H2O <=> 5-Hydroxyisourate + Hydrogen peroxide (R02106, EC 1.7.3.3). Catalysed by urate oxidase: I312_103269 (91983314).
(3) 5-Hydroxyisourate <=> 5-Hydroxy-2-oxo-4-ureido-2,5-dihydro-1H-imidazole-5-carboxylate. 5-Hydroxyisourate + H2O <=> 5-Hydroxy-2-oxo-4-ureido-2,5-dihydro-1H-imidazole-5-carboxylate (R06601, EC 3.5.2.17). Catalysed by 5-hydroxyisourate hydrolase: I312_103991 (91984036).
(4) 5-Hydroxy-2-oxo-4-ureido-2,5-dihydro-1H-imidazole-5-carboxylate <=> (S)-Allantoin. Reaction R06604. No gene is listed for this step.
(5) (S)-Allantoin <=> Allantoate. (S)-Allantoin + H2O <=> Allantoate (R02425, EC 3.5.2.5). Catalysed by allantoinase: I312_106745 (91986788).
(6) Allantoate <=> Urea. Allantoate + H2O <=> (S)-Ureidoglycolate + Urea (R02422, EC 3.5.3.4). Catalysed by allantoicase: I312_100439 (91980487).

Reaction sequence 69 (genes listed for only part of it):
(1) (6Z,9Z,12Z,15Z,18Z,21Z)-Tetracosahexaenoyl-CoA => (2E,6Z,9Z,12Z,15Z,18Z,21Z)-Tetracosaheptaenoyl-CoA. (6Z,9Z,12Z,15Z,18Z,21Z)-Tetracosahexaenoyl-CoA + Oxygen <=> (2E,6Z,9Z,12Z,15Z,18Z,21Z)-Tetracosaheptaenoyl-CoA + Hydrogen peroxide (R07934, EC 1.3.3.6). Catalysed by acyl-CoA oxidase: I312_104721.
(2) (2E,6Z,9Z,12Z,15Z,18Z,21Z)-Tetracosaheptaenoyl-CoA => (3R,6Z,9Z,12Z,15Z,18Z,21Z)-3-Hydroxytetracosahexaenoyl-CoA. Reaction R07935. No gene is listed for this step.
(3) (3R,6Z,9Z,12Z,15Z,18Z,21Z)-3-Hydroxytetracosahexaenoyl-CoA => (6Z,9Z,12Z,15Z,18Z,21Z)-3-Oxotetracosahexaenoyl-CoA. Reaction R07936. No gene is listed for this step.
(4) (6Z,9Z,12Z,15Z,18Z,21Z)-3-Oxotetracosahexaenoyl-CoA => (4Z,7Z,10Z,13Z,16Z,19Z)-Docosahexaenoyl-CoA. (4Z,7Z,10Z,13Z,16Z,19Z)-Docosahexaenoyl-CoA + Acetyl-CoA <=> CoA + (6Z,9Z,12Z,15Z,18Z,21Z)-3-Oxotetracosahexaenoyl-CoA (R07937, EC 2.3.1.16). Catalysed by acetyl-CoA acyltransferase 1: I312_100785, I312_101233.
(5) New starting compound: (6Z,9Z,12Z,15Z,18Z)-Tetracosapentaenoyl-CoA => (2E,6Z,9Z,12Z,15Z,18Z)-Tetracosahexaenoyl-CoA. (6Z,9Z,12Z,15Z,18Z)-Tetracosapentaenoyl-CoA + Oxygen <=> (2E,6Z,9Z,12Z,15Z,18Z)-Tetracosahexaenoyl-CoA + Hydrogen peroxide (R07950, EC 1.3.3.6). Catalysed by acyl-CoA oxidase: I312_104721.
(6) (2E,6Z,9Z,12Z,15Z,18Z)-Tetracosahexaenoyl-CoA => (3R,6Z,9Z,12Z,15Z,18Z)-3-Hydroxytetracosapentaenoyl-CoA. Reaction R07951. No gene is listed for this step.
(7) (3R,6Z,9Z,12Z,15Z,18Z)-3-Hydroxytetracosapentaenoyl-CoA => (6Z,9Z,12Z,15Z,18Z)-3-Oxotetracosapentaenoyl-CoA. Reaction R07952. No gene is listed for this step.
(8) (6Z,9Z,12Z,15Z,18Z)-3-Oxotetracosapentaenoyl-CoA => (4Z,7Z,10Z,13Z,16Z)-Docosapentaenoyl-CoA. (4Z,7Z,10Z,13Z,16Z)-Docosapentaenoyl-CoA + Acetyl-CoA <=> CoA + (6Z,9Z,12Z,15Z,18Z)-3-Oxotetracosapentaenoyl-CoA (R07953, EC 2.3.1.16). Catalysed by acetyl-CoA acyltransferase 1: I312_100785, I312_101233.

Reaction sequence 70 (genes listed for only part of it):
(1) 1-Phosphatidyl-D-myo-inositol <=> 1-Phosphatidyl-1D-myo-inositol 4-phosphate. ATP + 1-Phosphatidyl-D-myo-inositol <=> ADP + 1-Phosphatidyl-1D-myo-inositol 4-phosphate (R03361, EC 2.7.1.67). Catalysed by phosphatidylinositol 4-kinase A: I312_103298 (91983343); phosphatidylinositol 4-kinase B: I312_104751 (91984796).
(2) 1-Phosphatidyl-1D-myo-inositol 4-phosphate <=> 1-Phosphatidyl-D-myo-inositol 4,5-bisphosphate. ATP + 1-Phosphatidyl-1D-myo-inositol 4-phosphate <=> ADP + 1-Phosphatidyl-D-myo-inositol 4,5-bisphosphate (R03469, EC 2.7.1.68). Catalysed by 1-phosphatidylinositol-4-phosphate 5-kinase: I312_101339 (91981387).
(3) 1-Phosphatidyl-D-myo-inositol 4,5-bisphosphate <=> D-myo-Inositol 1,4,5-trisphosphate. 1-Phosphatidyl-D-myo-inositol 4,5-bisphosphate + H2O <=> D-myo-Inositol 1,4,5-trisphosphate + 1,2-Diacyl-sn-glycerol (R03435, EC 3.1.4.11). Catalysed by phosphatidylinositol phospholipase C, delta: I312_102168 (91982216).
(4) D-myo-Inositol 1,4,5-trisphosphate <=> 1D-myo-Inositol 1,3,4,5-tetrakisphosphate. Reaction R03433. No gene is listed for this step.

Reaction sequence 71 (genes listed for only part of it):
(1) D-Galacturonate <=> L-Galactonate. L-Galactonate + NADP+ <=> D-Galacturonate + NADPH + H+ (R07676, EC 1.1.1.-). Catalysed by D-galacturonate reductase: I312_101718 (91981766). Alternatively: L-Galactonate + NAD+ <=> D-Galacturonate + NADH + H+ (R10565, EC 1.1.1.-). Catalysed by D-galacturonate reductase: I312_101718.
(2) L-Galactonate <=> 2-Dehydro-3-deoxy-L-galactonate. Reaction R10532. No gene is listed for this step.
(3) 2-Dehydro-3-deoxy-L-galactonate <=> L-Glyceraldehyde. Reaction R10550. No gene is listed for this step.
(4) L-Glyceraldehyde <=> Glycerol. L-Glyceraldehyde + NADPH + H+ <=> Glycerol + NADP+ (R10563, EC 1.1.1.372). Catalysed by L-glyceraldehyde reductase: I312_101524 (91981572).

Reaction sequence 72 (genes listed for only part of it):
(1) sn-Glycerol 3-phosphate <=> 1-Acyl-sn-glycerol 3-phosphate. sn-Glycerol 3-phosphate + Acyl-CoA <=> 1-Acyl-sn-glycerol 3-phosphate + CoA (R00851, EC 2.3.1.15). Catalysed by glycerol-3-phosphate O-acyltransferase / dihydroxyacetone phosphate acyltransferase: I312_101891 (91981939), I312_103314 (91983359).
(2) 1-Acyl-sn-glycerol 3-phosphate <=> Phosphatidate. Phosphatidate + CoA <=> 1-Acyl-sn-glycerol 3-phosphate + Acyl-CoA (R02241, EC 2.3.1.51). Catalysed by lysophosphatidate acyltransferase: I312_106705 (91986748); lysophospholipid acyltransferase: I312_102744 (91982791).
(3) Phosphatidate <=> 1,2-Diacyl-sn-glycerol. Phosphatidate + H2O <=> 1,2-Diacyl-sn-glycerol + Orthophosphate (R02239, EC 3.1.3.4). Catalysed by phosphatidate phosphatase LPIN: I312_103529 (91983574).
(4) 1,2-Diacyl-sn-glycerol <=> Triacylglycerol. Reaction R02251. No gene is listed for this step.

Reaction sequence 73 (genes listed for only part of it):
(1) Betaine <=> N,N-Dimethylglycine. Reaction R13016. No gene is listed for this step.
(2) N,N-Dimethylglycine <=> Sarcosine. Reaction R01564 or R01565 or R13028. No gene is listed for this step.
(3) Sarcosine <=> Glycine. Sarcosine + H2O + Oxygen <=> Glycine + Formaldehyde + Hydrogen peroxide (R00610, EC 1.5.3.1). Catalysed by sarcosine oxidase / L-pipecolate oxidase: I312_100662 (91980710).
(4) Glycine <=> L-Serine. Reaction R00945 (I312_100037), as in step 6 of reaction sequence 55.
(5) L-Serine <=> Pyruvate. L-Serine <=> Pyruvate + Ammonia (R00220, EC 4.3.1.17, 4.3.1.19). Catalysed by threonine dehydratase: I312_105402 (91985447); L-serine/L-threonine ammonia-lyase: I312_104414 (91984459), I312_105526 (91985571).

Reaction sequence 74 (genes listed for only part of it):
(1) 3-Phospho-D-glycerate <=> 3-Phosphonooxypyruvate. 3-Phospho-D-glycerate + NAD+ <=> 3-Phosphonooxypyruvate + NADH + H+ (R01513, EC 1.1.1.95). Catalysed by D-3-phosphoglycerate dehydrogenase / 2-oxoglutarate reductase: I312_100939 (91980987).
(2) 3-Phosphonooxypyruvate <=> O-Phospho-L-serine. O-Phospho-L-serine + 2-Oxoglutarate <=> 3-Phosphonooxypyruvate + L-Glutamate (R04173, EC 2.6.1.52). Catalysed by phosphoserine aminotransferase: I312_105593 (91985638).
(3) O-Phospho-L-serine <=> L-Serine. Reaction R00582. No gene is listed for this step.

Reaction sequence 75 (genes listed for only part of it):
(1) 1D-myo-Inositol 1,3,4-trisphosphate <=> 1D-myo-Inositol 1,3,4,6-tetrakisphosphate. Reaction R03429. No gene is listed for this step.
(2) 1D-myo-Inositol 1,3,4,6-tetrakisphosphate <=> 1D-myo-Inositol 1,3,4,5,6-pentakisphosphate. ATP + 1D-myo-Inositol 1,3,4,6-tetrakisphosphate <=> ADP + 1D-myo-Inositol 1,3,4,5,6-pentakisphosphate (R03478, EC 2.7.1.140). Catalysed by inositol-polyphosphate multikinase: I312_105892 (91985936).
(3) 1D-myo-Inositol 1,3,4,5,6-pentakisphosphate <=> Phytic acid. Phytic acid + ADP <=> 1D-myo-Inositol 1,3,4,5,6-pentakisphosphate + ATP (R05202, EC 2.7.1.158). Catalysed by inositol-pentakisphosphate 2-kinase: I312_100239 (91980287).

Reaction sequence 76 (genes listed for only part of it):
(1) Putrescine <=> N-Acetylputrescine. Reaction R01156. No gene is listed for this step.
(2) N-Acetylputrescine <=> N4-Acetylaminobutanal. N-Acetylputrescine + H2O + Oxygen <=> N4-Acetylaminobutanal + Ammonia + Hydrogen peroxide (R04025, EC 1.4.3.4). Catalysed by monoamine oxidase: I312_100753 (91980801).
(3) N4-Acetylaminobutanal <=> 4-Acetamidobutanoate. N4-Acetylaminobutanal + NAD+ + H2O <=> 4-Acetamidobutanoate + NADH + H+ (R05050, EC 1.2.1.3). Catalysed by aldehyde dehydrogenase (NAD+): I312_100469 (91980517), I312_100664 (91980712), I312_104065 (91984110), I312_106401 (91986444); aldehyde dehydrogenase family 7 member A1: I312_100982.
(4) 4-Acetamidobutanoate <=> 4-Aminobutanoate. Reaction R01987. No gene is listed for this step.

Reaction sequence 77:
(1) L-Glutamate <=> gamma-L-Glutamyl-L-cysteine. ATP + L-Glutamate + L-Cysteine <=> ADP + Orthophosphate + gamma-L-Glutamyl-L-cysteine (R00894, EC 6.3.2.2). Catalysed by glutamate---cysteine ligase catalytic subunit: I312_106598 (91986641).
(2) gamma-L-Glutamyl-L-cysteine <=> Glutathione. ATP + gamma-L-Glutamyl-L-cysteine + Glycine <=> ADP + Orthophosphate + Glutathione (R00497, EC 6.3.2.3). Catalysed by glutathione synthase: I312_100082 (91980130).

Reaction sequence 78 (genes listed for only part of it):
(1) Choline <=> Choline phosphate. ATP + Choline <=> ADP + Choline phosphate (R01021, EC 2.7.1.32). Catalysed by choline kinase: I312_106291 (91986334).
(2) Choline phosphate <=> CDP-choline. CTP + Choline phosphate <=> Diphosphate + CDP-choline (R01890, EC 2.7.7.15). Catalysed by choline-phosphate cytidylyltransferase: I312_101299 (91981347).
(3) CDP-choline <=> Phosphatidylcholine. Reaction R01321. No gene is listed for this step.

Reaction sequence 79 (genes listed for only part of it):
(1) GMP <=> Guanosine. GMP + H2O <=> Guanosine + Orthophosphate (R01227, EC 3.1.3.5). Catalysed by 5'-nucleotidase: I312_104076 (91984121).
(2) Guanosine <=> Guanine. Reaction R02147. No gene is listed for this step.
(3) Guanine <=> Xanthine. Guanine + H2O <=> Xanthine + Ammonia (R01676, EC 3.5.4.3). Catalysed by guanine deaminase: I312_106531 (91986574).
(4) Xanthine <=> Urate. Reaction R02103 or R02107. No gene is listed for this step.

Reaction sequence 80 (genes listed for only part of it):
(1) L-Histidine <=> Hercynine. L-Histidine + 3 S-Adenosyl-L-methionine + H+ <=> Hercynine + 3 S-Adenosyl-L-homocysteine (R01169, EC 2.1.1.44). Catalysed by L-histidine Nalpha-methyltransferase / hercynylcysteine S-oxide synthase: I312_103481 (91983526).
(2) Hercynine <=> S-(Hercyn-2-yl)-L-cysteine S-oxide. Hercynine + L-Cysteine + Oxygen <=> S-(Hercyn-2-yl)-L-cysteine S-oxide + H2O (R11014, EC 1.21.3.10). Catalysed by L-histidine Nalpha-methyltransferase / hercynylcysteine S-oxide synthase: I312_103481.
(3) S-(Hercyn-2-yl)-L-cysteine S-oxide <=> Ergothioneine. Reaction R11023. No gene is listed for this step.

Reaction sequence 81 (genes listed for only part of it):
(1) C22970 <=> C22971. C22970 + H2O <=> C22971 + Hexadecanoic acid (R13398, EC 3.-.-.-). Catalysed by GPI inositol-deacylase: I312_103982 (91984027).
(2) C22971 <=> C22963. C22971 + H2O <=> C22963 + Ethanolamine phosphate (R13399, EC 3.1.-.-). Catalysed by ethanolamine phosphate phosphodiesterase: I312_104044 (91984089).
(3) C22963 <=> C22964. Reaction R13394. No gene is listed for this step.
(4) C22964 <=> C22965. Reaction R13396. No gene is listed for this step.

Further reactions:
* Cycloartenol <=> 24-Methylidenecycloartanol. Cycloartenol + S-Adenosyl-L-methionine <=> 24-Methylidenecycloartanol + S-Adenosyl-L-homocysteine (R07481, EC 2.1.1.41). Catalysed by sterol 24-C-methyltransferase: I312_101358.
* Obtusifoliol <=> 4alpha-Methyl-5alpha-ergosta-8,14,24(28)-trien-3beta-ol. Obtusifoliol + 3 [Reduced NADPH---hemoprotein reductase] + 3 Oxygen <=> 4alpha-Methyl-5alpha-ergosta-8,14,24(28)-trien-3beta-ol + Formate + 3 [Oxidized NADPH---hemoprotein reductase] + 4 H2O (R05731, EC 1.14.14.154). Catalysed by sterol 14alpha-demethylase: I312_102416.
* 4alpha-Methyl-5alpha-ergosta-8,14,24(28)-trien-3beta-ol <=> 4alpha-Methylfecosterol. 4alpha-Methyl-5alpha-ergosta-8,14,24(28)-trien-3beta-ol + NADPH + H+ <=> 4alpha-Methylfecosterol + NADP+ (R07483, EC 1.3.1.70). Catalysed by Delta14-sterol reductase: I312_102493.
* Delta7-Avenasterol <=> 5-Dehydroavenasterol. Delta7-Avenasterol + 2 Ferrocytochrome b5 + Oxygen + 2 H+ <=> 5-Dehydroavenasterol + 2 Ferricytochrome b5 + 2 H2O (R07486, EC 1.14.19.20). Catalysed by Delta7-sterol 5-desaturase: I312_101202.
* 3-Oxopropanoate <=> 3-Hydroxypropanoate. 3-Hydroxypropanoate + NADP+ <=> 3-Oxopropanoate + NADPH + H+ (R09289, EC 1.1.1.-). Catalysed by 3-hydroxy acid dehydrogenase / malonic semialdehyde reductase: I312_102234 (91982282), I312_102947 (91982993).
* (3S)-Citramalyl-CoA <=> Acetyl-CoA + Pyruvate (R00237, EC 4.1.3.25). Catalysed by (S)-citramalyl-CoA lyase: I312_100148 (91980196).
* Lathosterol <=> 7-Dehydrocholesterol. Lathosterol + 2 Ferrocytochrome b5 + Oxygen + 2 H+ <=> 7-Dehydrocholesterol + 2 Ferricytochrome b5 + 2 H2O (R07215, EC 1.14.19.20). Catalysed by Delta7-sterol 5-desaturase: I312_101202.
* OPC8-CoA <=> trans-2-Enoyl-OPC8-CoA. OPC8-CoA + FAD <=> trans-2-Enoyl-OPC8-CoA + FADH2 (R07888, EC 1.3.3.6). Catalysed by acyl-CoA oxidase: I312_104721.
* 3-Oxo-OPC8-CoA <=> OPC6-CoA. OPC6-CoA + Acetyl-CoA <=> CoA + 3-Oxo-OPC8-CoA (R07891, EC 2.3.1.16). Catalysed by acetyl-CoA acyltransferase 1: I312_100785, I312_101233.
* OPC6-CoA <=> trans-2-Enoyl-OPC6-CoA. OPC6-CoA + FAD <=> trans-2-Enoyl-OPC6-CoA + FADH2 (R07892, EC 1.3.3.6). Catalysed by acyl-CoA oxidase: I312_104721.
* 3-Oxo-OPC6-CoA <=> OPC4-CoA. OPC4-CoA + Acetyl-CoA <=> CoA + 3-Oxo-OPC6-CoA (R07895, EC 2.3.1.16). Catalysed by acetyl-CoA acyltransferase 1: I312_100785, I312_101233.
* OPC4-CoA <=> trans-2-Enoyl-OPC4-CoA. OPC4-CoA + FAD <=> trans-2-Enoyl-OPC4-CoA + FADH2 (R07896, EC 1.3.3.6). Catalysed by acyl-CoA oxidase: I312_104721.
* 3-Oxo-OPC4-CoA <=> (+)-7-Isojasmonic acid CoA. (+)-7-Isojasmonic acid CoA + Acetyl-CoA <=> CoA + 3-Oxo-OPC4-CoA (R07899, EC 2.3.1.16). Catalysed by acetyl-CoA acyltransferase 1: I312_100785, I312_101233.
* Pyruvate <=> Oxaloacetate. ATP + Pyruvate + HCO3- <=> ADP + Orthophosphate + Oxaloacetate (R00344, EC 6.4.1.1). Catalysed by pyruvate carboxylase: I312_103740 (91983785).
* Citrate <=> Acetyl-CoA. ATP + Citrate + CoA <=> ADP + Orthophosphate + Acetyl-CoA + Oxaloacetate (R00352, EC 2.3.3.8). Catalysed by ATP citrate (pro-S)-lyase: I312_100077 (91980125).

This pathway is Metabolic pathways - Cryptococcus bacillisporus.
KEGG pathway cbas01100
